Selenocompound metabolism - Chlamydia trachomatis RC-F/69
KEGG pathway ctcf00450
Organism: Chlamydia trachomatis RC-F/69 (Prokaryotes > Bacteria > Chlamydiota > Chlamydia)
The steps and any description are KEGG's general ones. This genome's genes are matched to them by orthology.
Class: Metabolism > Metabolism of other amino acids

Reactions:
  L-Selenocysteine => L-Alanine + Hydrogen selenide. L-Selenocysteine + Reduced acceptor <=> Hydrogen selenide + L-Alanine + Acceptor (R03599, EC 4.4.1.16). Catalysed by cysteine desulfurase / selenocysteine lyase: CTRC69_03665.
  L-Selenomethionine => Selenomethionyl-tRNA(Met). ATP + L-Selenomethionine + tRNA(Met) <=> AMP + Diphosphate + Selenomethionyl-tRNA(Met) (R04773, EC 6.1.1.10). Catalysed by methionyl-tRNA synthetase: CTRC69_00170.
  Selenite => Hydrogen selenide. Hydrogen selenide + 3 NADP+ + 3 H2O <=> Selenite + 3 NADPH + 5 H+ (R03596, EC 1.8.1.9). Catalysed by thioredoxin reductase (NADPH): CTRC69_00515.
  Methylselenic acid => Methaneselenol. 2 NADPH + 2 H+ + Methylselenic acid <=> 2 NADP+ + 2 H2O + Methaneselenol (R09372, EC 1.8.1.9). Catalysed by thioredoxin reductase (NADPH): CTRC69_00515.
